One subsystem of MegaModel for ASV00336;seqs=68229;samples=314 from 1 members (ModelSEED/MicrobiomeNotebooks), a genome-scale metabolic model of Blautia hydrogenotrophica DSM 10507: 9 reactions and 6 genes.
The model file names no subsystems; reactions are grouped by the subsystem or pathway that their identifiers have in BiGG, VMH, KEGG or MetaCyc, so a group may be only a fragment of its pathway.

- Isocitrate + Nicotinamide adenine dinucleotide phosphate => 2-Oxoglutarate + Carbon dioxide + Nicotinamide adenine dinucleotide phosphate - reduced in the cytosol. Isocitrate Dehydrogenase (NADP) (EC 1.1.1.42), encoded by 476272.5.124_7.peg.
- Citrate + Coenzyme A + proton <=> Acetyl-CoA + Water + Oxaloacetate in the cytosol. Oxaloacetate synthase, reversible (EC 2.3.3.1, 2.3.3.3, 4.1.3.7), encoded by 476272.5.532.peg or 476272.5.675.peg. MetaNetX MNXR1298.
- L-malate + Nicotinamide adenine dinucleotide <=> proton + Nicotinamide adenine dinucleotide - reduced + Oxaloacetate in the cytosol. Malate Dehydrogenase (EC 1.1.1.299, 1.1.1.37), no gene assigned. Rhea 21435; KEGG R00342; MetaNetX MNXR101439.
- ATP + Oxaloacetate <=> ADP + Carbon dioxide + Phosphoenolpyruvate in the cytosol. phosphoenolpyruvate carboxykinase (EC 4.1.1.49), encoded by 476272.5.peg.1636. MetaNetX MNXR4383.
- Menaquinol 8 + Fumarate => Menaquinone 8 + Succinate in the cytosol. fumarate reductase (EC 1.3.99.1), no gene assigned. MetaNetX MNXR26704.
- Flavin adenine dinucleotide oxidized + Succinate <=> Flavin adenine dinucleotide reduced + Fumarate in the cytosol. succinate dehydrogenase (EC 1.3.5.2), no gene assigned. MetaNetX MNXR82874.
- 2-Demethylmenaquinol 8 + Fumarate => 2-Demethylmenaquinone 8 + Succinate in the cytosol. fumarate reductase (EC 1.3.99.1), no gene assigned. MetaNetX MNXR69006.
- ATP + Coenzyme A + Succinate <=> ADP + hydrogenphosphate + Succinyl-CoA in the cytosol. succinyl-CoA synthetase (ADP-forming) (EC 6.2.1.5), encoded by 476272.5.1923_21.peg or 476272.5.1924_20.peg. MetaNetX MNXR4958.
- Fumarate + Water <=> L-malate in the cytosol. Fumarase (EC 4.2.1.2), no gene assigned. Rhea 12463; KEGG R01082; MetaNetX MNXR99705.

Subsystem: Citric Acid Cycle